L-lysine biosynthesis III in an organism or community that the file does not name
Subsystem of GCA_000026225.1 (dienerlab/2026_strain_course), a genome-scale metabolic model of an organism or community that the file does not name. It holds 6 reactions and 8 genes.

1. meso-2,6-diaminoheptanedioate carboxy-lyase (L-lysine-forming), EC 4.1.1.20
   H+ + meso-2,6-Diaminopimelate -> CO2 + L-Lysine  (cytosol)
   Genes: CU928158_2_2639
   KEGG R00451; MetaNetX MNXR97141

2. ATP:L-aspartate 4-phosphotransferase, EC 2.7.2.4
   ATP + L-Aspartate <-> ADP + 4-Phospho-L-aspartate  (cytosol)
   Genes: CU928158_2_1 or CU928158_2_3618 or CU928158_2_3887
   KEGG R00480; MetaNetX MNXR96085

3. L-Aspartate-4-semialdehyde:NADP+ oxidoreductase (phosphorylating), EC 1.2.1.11
   Phosphate + NADP + L-Aspartate4-semialdehyde <-> H+ + NADPH + 4-Phospho-L-aspartate  (cytosol)
   Genes: CU928158_2_3240 or CU928158_2_781
   KEGG R02291; MetaNetX MNXR96039

4. L-Aspartate-4-semialdehyde hydro-lyase (adding pyruvate and cyclizing), EC 4.3.3.7
   Pyruvate + L-Aspartate4-semialdehyde -> H2O + H+ + (2S,4S)-4-Hydroxy-2,3,4,5-tetrahydrodipicolinate  (cytosol)
   Genes: CU928158_2_641

5. 2,3,4,5-Tetrahydrodipicolinate:NAD+ oxidoreductase, EC 1.17.1.8
   H+ + NADH + (2S,4S)-4-Hydroxy-2,3,4,5-tetrahydrodipicolinate -> H2O + NAD + tetrahydrodipicolinate  (cytosol)
   Genes: CU928158_2_35

6. 2,3,4,5-Tetrahydrodipicolinate:NADP+ oxidoreductase, EC 1.17.1.8
   H+ + NADPH + (2S,4S)-4-Hydroxy-2,3,4,5-tetrahydrodipicolinate -> H2O + NADP + tetrahydrodipicolinate  (cytosol)
   Genes: CU928158_2_35

Genes: CU928158_2_2639, CU928158_2_1, CU928158_2_3618, CU928158_2_3887, CU928158_2_3240, CU928158_2_781, CU928158_2_641, CU928158_2_35